A KEGG organism pathway
Organism: Streptococcus iniae SF1 (Prokaryotes > Bacteria > Bacilli > Streptococcus)
Projected from a reference pathway through KEGG orthologs, so not all of it need apply to this organism.

[Reactions]
- L-Aspartate => L-Asparagine. ATP + L-Aspartate + Ammonia <=> AMP + Diphosphate + L-Asparagine (R00483, EC 6.3.1.1). Catalysed by aspartate--ammonia ligase: K710_0542.
- L-Asparagine => L-Aspartate. L-Asparagine + H2O <=> L-Aspartate + Ammonia (R00485, EC 3.5.1.1). Catalysed by L-asparaginase: K710_1784.
- Glycine <=> L-Serine. 5,10-Methylenetetrahydrofolate + Glycine + H2O <=> Tetrahydrofolate + L-Serine (R00945, EC 2.1.2.1). Catalysed by glycine hydroxymethyltransferase: K710_1073.

The pathway described above: Cyanoamino acid metabolism - Streptococcus iniae SF1
KEGG pathway sik00460
Class: Metabolism > Metabolism of other amino acids
